Amino Sugar and Nucleotide Sugar Metabolism III (SMP0425968)

Organism: Aeromonas media WS
Category: Metabolite Pathway / Metabolic
Propagated by homology from SMP0000914

Summary
The synthesis of amino sugars and nucleotide sugars starts with the phosphorylation of N-Acetylmuramic acid (MurNac) through its transport from the periplasmic space to the cytoplasm. Once in the cytoplasm, MurNac and water undergo a reversible reaction catalyzed by N-acetylmuramic acid 6-phosphate etherase, producing a D-lactic acid and N-Acetyl-D-Glucosamine 6-phosphate. This latter compound can also be introduced into the cytoplasm through a phosphorylating PTS permase in the inner membrane that allows for the transport of N-Acetyl-D-glucosamine from the periplasmic space. N-Acetyl-D-Glucosamine 6-phosphate can also be obtained from chitin dependent reactions. Chitin is hydrated through a bifunctional chitinase to produce chitobiose. This in turn gets hydrated by a beta-hexosaminidase to produce N-acetyl-D-glucosamine. The latter undergoes an atp dependent phosphorylation leading to the production of N-Acetyl-D-Glucosamine 6-phosphate. N-Acetyl-D-Glucosamine 6-phosphate is then be deacetylated in order to produce Glucosamine 6-phosphate through a N-acetylglucosamine-6-phosphate deacetylase. This compound can either be isomerized or deaminated into Beta-D-fructofuranose 6-phosphate through a glucosamine-fructose-6-phosphate aminotransferase and a glucosamine-6-phosphate deaminase respectively. Glucosamine 6-phosphate undergoes a reversible reaction to glucosamine 1 phosphate through a phosphoglucosamine mutase. This compound is then acetylated through a bifunctional protein glmU to produce a N-Acetyl glucosamine 1-phosphate. N-Acetyl glucosamine 1-phosphate enters the nucleotide sugar synthesis by reacting with UTP and hydrogen ion through a bifunctional protein glmU releasing pyrophosphate and a Uridine diphosphate-N-acetylglucosamine.This compound can either be isomerized into a UDP-N-acetyl-D-mannosamine or undergo a reaction with phosphoenolpyruvic acid through UDP-N-acetylglucosamine 1-carboxyvinyltransferase releasing a phosphate and a UDP-N-Acetyl-alpha-D-glucosamine-enolpyruvate. UDP-N-acetyl-D-mannosamine undergoes a NAD dependent dehydrogenation through a UDP-N-acetyl-D-mannosamine dehydrogenase, releasing NADH, a hydrogen ion and a UDP-N-Acetyl-alpha-D-mannosaminuronate, This compound is then used in the production of enterobacterial common antigens. UDP-N-Acetyl-alpha-D-glucosamine-enolpyruvate is reduced through a NADPH dependent UDP-N-acetylenolpyruvoylglucosamine reductase, releasing a NADP and a UDP-N-acetyl-alpha-D-muramate. This compound is involved in the D-glutamine and D-glutamate metabolism.